Mannheimia succiniciproducens MBEL55E (ModelSEED/ProjectNotebooks): Purine metabolism
Organism: [Mannheimia] succiniciproducens MBEL55E
59 reactions and 33 genes.
The model file names no subsystems; reactions are grouped by the subsystem or pathway that their identifiers have in BiGG, VMH, KEGG or MetaCyc, so a group may be only a fragment of its pathway.

1. 5-Phosphoribosylamine:pyrophosphate phosphoribosyltransferase, EC 2.4.2.14
   H2O + PRPP + L-Glutamine → PPi + 5-Phosphoribosylamine + L-Glutamate  (cytosol)
   Genes: peg_941

2. 5-Phospho-D-ribosylamine:glycine ligase (ADP-forming), EC 6.3.4.13
   5-Phosphoribosylamine + Glycine + ATP → Phosphate + ADP + H+ + GAR  (cytosol)
   Genes: peg_1216

3. 10-Formyltetrahydrofolate:5'-phosphoribosylglycinamide, EC 2.1.2.2
   10-Formyltetrahydrofolate + GAR ⇌ H+ + Tetrahydrofolate + N-Formyl-GAR  (cytosol)
   Genes: peg_591

4. 10-Formyltetrahydrofolate:5'-phosphoribosyl-5-amino-4-, EC 2.1.2.3
   10-Formyltetrahydrofolate + AICAR ⇌ FAICAR + Tetrahydrofolate  (cytosol)
   Genes: peg_1217

5. IMP 1,2-hydrolase (decyclizing), EC 2.1.2.3, 3.5.4.10
   H2O + IMP ⇌ FAICAR  (cytosol)
   Genes: peg_1217

6. 5'-Phosphoribosylformylglycinamide:L-glutamine amido-ligase, EC 6.3.5.3
   H2O + ATP + N-Formyl-GAR + L-Glutamine → 5'-Phosphoribosylformylglycinamidine + Phosphate + ADP + H+ + L-Glutamate  (cytosol)
   Genes: peg_1696

7. 2-(Formamido)-N1-(5-phosphoribosyl)acetamidine cyclo-ligase, EC 6.3.3.1
   5'-Phosphoribosylformylglycinamidine + ATP ⇌ Phosphate + ADP + H+ + AIR  (cytosol)
   Genes: peg_590

8. Guanosine 5'-triphosphate pyrophosphohydrolase, EC 3.6.1.19, 3.6.1.8
   H2O + GTP → PPi + GMP  (cytosol)
   Genes: peg_336

9. Guanosine 5'-monophosphate phosphohydrolase, EC 3.1.3.5
   H2O + GMP → Phosphate + Guanosine + H+  (cytosol)
   Genes: peg_1554

10. guanosine:orthophosphate ribosyltransferase, EC 2.4.2.1, 2.4.2.15
   Phosphate + Guanosine + H+ ⇌ Ribose 1-phosphate + Guanine  (cytosol)
   Genes: peg_1787

11. GMP:pyrophosphate phosphoribosyltransferase, EC 2.4.2.22, 2.4.2.7, 2.4.2.8
   Guanine + PRPP → PPi + GMP  (cytosol)
   Genes: peg_1995 or peg_643

12. ATP:(d)GMP phosphotransferase, EC 2.7.4.8
   ATP + GMP ⇌ GDP + ADP  (cytosol)
   Genes: peg_1630

13. Deoxyguanosine:orthophosphate ribosyltransferase, EC 2.4.2.1, 2.4.2.4
   Phosphate + H+ + Deoxyguanosine ⇌ deoxyribose-1-phosphate + Guanine  (cytosol)
   Genes: peg_1787

14. Deoxyadenosine:orthophosphate ribosyltransferase, EC 2.4.2.1
   Deoxyadenosine + Phosphate + H+ ⇌ deoxyribose-1-phosphate + Adenine  (cytosol)
   Genes: peg_1787

15. AMP:pyrophosphate phosphoribosyltransferase, EC 2.4.2.7, 2.4.2.8
   Adenine + PRPP → PPi + AMP  (cytosol)
   Genes: peg_817

16. Adenosine:orthophosphate ribosyltransferase, EC 2.4.2.1
   Phosphate + H+ + Adenosine ⇌ Ribose 1-phosphate + Adenine  (cytosol)
   Genes: peg_1787

17. Xanthosine:orthophosphate ribosyltransferase, EC 2.4.2.-, 2.4.2.1
   Phosphate + H+ + Xanthosine ⇌ Ribose 1-phosphate + XAN  (cytosol)
   Genes: peg_1787

18. XMP:pyrophosphate phosphoribosyltransferase, EC 2.4.2.22, 2.4.2.8
   XAN + PRPP → PPi + XMP  (cytosol)
   Genes: peg_1995 or peg_643

19. Xanthosine-5'-phosphate:L-glutamine amido-ligase (AMP-forming), EC 6.3.5.2
   XMP + H2O + ATP + L-Glutamine → PPi + AMP + H+ + GMP + L-Glutamate  (cytosol)
   Genes: peg_730

20. IMP:NAD+ oxidoreductase, EC 1.1.1.205
   NAD + H2O + IMP ⇌ NADH + XMP + H+  (cytosol)
   Genes: peg_731

21. Xanthosine 5'-phosphate phosphohydrolase, EC 3.1.3.5
   XMP + H2O → Phosphate + H+ + Xanthosine  (cytosol)
   Genes: peg_1554

22. inosine:orthophosphate ribosyltransferase, EC 2.4.2.1, 2.4.2.15
   Phosphate + H+ + Inosine ⇌ HYXN + Ribose 1-phosphate  (cytosol)
   Genes: peg_1787

23. IMP:pyrophosphate phosphoribosyltransferase, EC 2.4.2.8
   HYXN + PRPP → PPi + IMP  (cytosol)
   Genes: peg_643

24. Inosine 5'-monophosphate phosphohydrolase, EC 3.1.3.5, 3.1.3.99
   H2O + IMP → Phosphate + H+ + Inosine  (cytosol)
   Genes: peg_1554

25. IMP:L-aspartate ligase (GDP-forming), EC 6.3.4.4
   L-Aspartate + IMP + GTP → GDP + Adenylosuccinate + Phosphate + 2 H+  (cytosol)
   Genes: peg_1524

26. N6-(1,2-Dicarboxyethyl)AMP AMP-lyase, EC 4.3.2.2
   Adenylosuccinate ⇌ Fumarate + AMP  (cytosol)
   Genes: peg_284

27. 1-(5'-Phosphoribosyl)-5-amino-4-(N-succinocarboxamide)-imidazole, EC 4.3.2.2
   SAICAR ⇌ Fumarate + AICAR  (cytosol)
   Genes: peg_284

28. Deoxyinosine:orthophosphate ribosyltransferase, EC 2.4.2.1, 2.4.2.4
   Phosphate + H+ + Deoxyinosine ⇌ deoxyribose-1-phosphate + HYXN  (cytosol)
   Genes: peg_1787

29. ATP:GTP 3'-pyrophosphotransferase, EC 2.7.6.5
   ATP + GTP ⇌ Guanosine 5'-triphosphate,3'-diphosphate + AMP  (cytosol)
   Genes: peg_231 or peg_1628

30. 2'-Deoxyinosine-5'-triphosphate pyrophosphohydrolase, EC 3.6.1.-, 3.6.1.19
   dITP + H2O → PPi + dIMP  (cytosol)
   Genes: peg_336

31. ATP:nucleoside-diphosphate phosphatransferase, EC 2.7.4.6
   IDP + ATP ⇌ ITP + ADP  (cytosol)
   Genes: peg_629

32. Inosine 5'-triphosphate pyrophosphohydrolase, EC 3.6.1.-, 3.6.1.19, 3.6.1.8
   ITP + H2O → PPi + IMP  (cytosol)
   Genes: peg_336

33. 1-(5-Phospho-D-ribosyl)-5-amino-4-imidazolecarboxylate carboxy-lyase, EC 4.1.1.21
   H+ + 5'-Phosphoribosyl-4-carboxy-5-aminoimidazole → CO2 + AIR  (cytosol)
   Genes: peg_970 and peg_969

34. ADPribose ribophosphohydrolase, EC 3.6.1.-, 3.6.1.13, 3.6.1.21
   H2O + ADPribose → AMP + ribose-5-phosphate  (cytosol)
   Genes: peg_1589

35. 2',3'-Cyclic AMP 3'-nucleotidohydrolase, EC 3.1.4.16
   2',3'-Cyclic AMP + H2O → 3'-AMP  (cytosol)
   Genes: peg_62

36. Adenosine 5'-monophosphate phosphohydrolase, EC 3.1.3.5
   H2O + AMP → Phosphate + H+ + Adenosine  (cytosol)
   Genes: peg_1554

37. ATP:sulfate adenylyltransferase, EC 2.7.7.4
   H+ + ATP + Sulfate ⇌ PPi + APS  (cytosol)
   Genes: peg_1173 and peg_1172

38. 2',3'-Cyclic GMP 3'-nucleotidohydrolase, EC 3.1.4.16
   2',3'-Cyclic GMP + H2O → Gp  (cytosol)
   Genes: peg_62

39. Ribonucleotide reductase: ATP, EC 1.17.4.2
   trdrd + ATP → H2O + trdox + dATP  (cytosol)
   Genes: peg_598

40. ATP:nucleoside-diphosphate phosphatransferase, EC 2.7.4.6
   dADP + ATP ⇌ ADP + dATP  (cytosol)
   Genes: peg_629

41. Ribonucleotide reductase: GDP, EC 1.17.4.1
   trdrd + GDP → H2O + dGDP + trdox  (cytosol)
   Genes: peg_908 or peg_932

42. ATP:(d)GMP phosphotransferase, EC 2.7.4.12, 2.7.4.8
   ATP + dGMP ⇌ ADP + dGDP  (cytosol)
   Genes: peg_1630

43. ATP:nucleoside-diphosphate phosphatransferase, EC 2.7.4.6
   ATP + dGDP ⇌ ADP + dGTP  (cytosol)
   Genes: peg_629

44. 2'-Deoxyguanosine 5'-triphosphate pyrophosphohydrolase, EC 3.6.1.-, 3.6.1.19
   H2O + dGTP → PPi + dGMP  (cytosol)
   Genes: peg_336

45. 2'-Deoxyguanosine 5'-monophosphate phosphohydrolase, EC 3.1.3.5
   H2O + dGMP → Phosphate + H+ + Deoxyguanosine  (cytosol)
   Genes: peg_1554

46. dGTP triphosphohydrolase, EC 3.1.5.1
   H2O + dGTP ⇌ H+ + Triphosphate + Deoxyguanosine  (cytosol)
   Genes: peg_1189

47. Ribonucleotide reductase: GTP, EC 1.17.4.2
   trdrd + GTP → H2O + dGTP + trdox  (cytosol)
   Genes: peg_598

48. Ribonucleotide reductase: ADP, EC 1.17.4.1
   trdrd + ADP → dADP + H2O + trdox  (cytosol)
   Genes: peg_908 or peg_932

49. ATP:AMP phosphotransferase, EC 2.7.4.11, 2.7.4.3
   dAMP + ATP ⇌ dADP + ADP  (cytosol)
   Genes: peg_751

50. XTP pyrophosphohydrolase, EC 3.6.1.-, 3.6.1.19, 3.6.1.66
   H2O + XTP → PPi + XMP  (cytosol)
   Genes: peg_336

51. 2'-Deoxyadenosine 5'-monophosphate phosphohydrolase, EC 3.1.3.5
   H2O + dAMP → Deoxyadenosine + Phosphate + H+  (cytosol)
   Genes: peg_1554

52. ATP:nucleoside-diphosphate phosphatransferase, EC 2.7.4.6
   GDP + ATP ⇌ ADP + GTP  (cytosol)
   Genes: peg_629

53. Guanosine-3',5'-bis(diphosphate) 3'-pyrophosphohydrolase, EC 3.1.7.2
   H2O + Guanosine 3',5'-bis(diphosphate) → PPi + GDP  (cytosol)
   Genes: peg_1628

54. 1-(5-Phosphoribosyl)-5-amino-4-carboxyimidazole:L-aspartate ligase, EC 6.3.2.6
   L-Aspartate + ATP + 5'-Phosphoribosyl-4-carboxy-5-aminoimidazole → SAICAR + Phosphate + ADP + 2 H+  (cytosol)
   Genes: peg_1390

55. ATP phosphohydrolase (protein-secreting), EC 3.6.1.15, 3.6.1.3, 3.6.1.5
   H2O + ATP → Phosphate + ADP + H+  (cytosol)
   Genes: none (spontaneous)

56. P1,P4-Bis(5'-nucleosyl)-tetraphosphate nucleotidebisphosphohydrolase, EC 3.6.1.41
   H2O + AppppA → 2 ADP  (cytosol)
   Genes: peg_596

57. ATP:AMP phosphotransferase, EC 2.7.4.3
   AMP + ATP ⇌ 2 ADP  (cytosol)
   Genes: peg_751

58. rxn04457
   H+ + 5-Hydroxy-2-oxo-4-ureido-2,5-dihydro-1H-imidazole-5-carboxylate → (R)-Allantoin + CO2  (cytosol)
   Genes: none (spontaneous)

59. rxn04456, EC 4.1.1.-
   H+ + 5-Hydroxy-2-oxo-4-ureido-2,5-dihydro-1H-imidazole-5-carboxylate → (S)(+)-Allantoin_C4H6N4O3 + CO2  (cytosol)
   Genes: none (spontaneous)

Genes: peg_1554, peg_1995, peg_643, peg_730, peg_941, peg_1787, peg_336, peg_231, peg_1628, peg_629, peg_590, peg_970, peg_969, peg_1589, peg_62, peg_1173, peg_1172, peg_817, peg_591, peg_1217, peg_731, peg_1524, peg_598, peg_908, peg_932, peg_1696, peg_284, peg_1630, peg_751, peg_1189, peg_1216, peg_1390, peg_596